Path2Models BMID000000141243: Synthesis and degradation of ketone bodies
Organism: Pseudomonas aeruginosa (strain LESB58)
4 reactions and 12 genes.
The model assigns no subsystems; reactions are grouped by the KEGG pathway of their KEGG reaction, so a group may be only a fragment of its pathway. Arrows are two-way because the pipeline did not curate directions.

1. (R)-3-Hydroxybutanoate:NAD+ oxidoreductase, EC 1.1.1.30
   (R)-3-hydroxybutanoate + NAD(+) <-> H(+) + NADH(2-) + acetoacetate  (intracellular)
   Genes: PLES_33201 or MetaCyc_GHJW_3363_MONOMER

2. (S)-3-hydroxy-3-methylglutaryl-CoA acetoacetate-lyase (acetyl-CoA-forming), EC 4.1.3.4
   acetoacetate + acetyl-CoA(4-) <-> (3S)-3-hydroxy-3-methylglutaryl-CoA(5-)  (intracellular)
   Genes: PLES_33121 or MetaCyc_GHJW_3355_MONOMER

3. succinyl-CoA:acetoacetate CoA-transferase, EC 2.8.3.5
   acetoacetate + succinyl-CoA(5-) <-> acetoacetyl-CoA(4-) + succinate(2-)  (intracellular)
   Genes: PLES_33231 or PLES_33241

4. Acetyl-CoA:acetyl-CoA C-acetyltransferase, EC 2.3.1.16, 2.3.1.9
   CoA + acetoacetyl-CoA(4-) <-> 2 acetyl-CoA(4-)  (intracellular)
   Genes: PLES_10521 or PLES_14451 or PLES_27411 or PLES_33221 or PLES_35931 or PLES_51701

Genes: PLES_10521, PLES_14451, PLES_27411, PLES_33221, PLES_35931, PLES_51701, PLES_33121, MetaCyc_GHJW_3355_MONOMER, PLES_33201, MetaCyc_GHJW_3363_MONOMER, PLES_33231, PLES_33241